Terpenoid backbone biosynthesis in Limosilactobacillus fermentum
Subsystem of Lactobacillus fermentum strain LfQi6 (Tjmoutinho/Lactobacillus), a genome-scale metabolic model of Limosilactobacillus fermentum. It holds 9 reactions and 9 genes.
The model file names no subsystems; reactions are grouped by the subsystem or pathway that their identifiers have in BiGG, VMH, KEGG or MetaCyc, so a group may be only a fragment of its pathway.

1. ATP:(R)-mevalonate 5-phosphotransferase (rxn01607_c), EC 2.7.1.36
   ATP + Mevalonic acid <-> ADP + H+ + 5-phosphomevalonate  (cytosol)
   Genes: 1613__SBML_DOT SBML_DOT__peg_._103 or 1613__SBML_DOT SBML_DOT__peg_._730

2. ATP:(R)-5-phosphomevalonate phosphotransferase (rxn02322_c), EC 2.7.4.2
   ATP + H+ + 5-phosphomevalonate <-> ADP + 5-diphosphomevalonate  (cytosol)
   Genes: 1613__SBML_DOT SBML_DOT__peg_._105

3. ATP:(R)-5-diphosphomevalonate carboxy-lyase (adding ATP; isopentenyl-diphosphate-forming) (rxn00829_c), EC 4.1.1.33
   ATP + 5-diphosphomevalonate -> ADP + Phosphate + CO2 + Isopentenyldiphosphate  (cytosol)
   Genes: 1613__SBML_DOT SBML_DOT__peg_._104

4. Isopentenyl-diphosphate delta3-delta2-isomerase (rxn00830_c), EC 5.3.3.2
   Isopentenyldiphosphate <-> DMAPP  (cytosol)
   Genes: 1613__SBML_DOT SBML_DOT__peg_._106

5. Dimethylallyl-diphosphate:isopentenyl-diphosphate (rxn01213_c), EC 2.5.1.1
   Isopentenyldiphosphate + DMAPP -> PPi + H+ + Geranyldiphosphate  (cytosol)
   Genes: 1613__SBML_DOT SBML_DOT__peg_._169

6. Geranyl-diphosphate:isopentenyl-diphosphate geranyltrans-transferase (rxn01466_c), EC 2.5.1.10
   Isopentenyldiphosphate + Geranyldiphosphate -> PPi + H+ + Farnesyldiphosphate  (cytosol)
   Genes: 1613__SBML_DOT SBML_DOT__peg_._169 or 1613__SBML_DOT SBML_DOT__peg_._169

7. Undecaprenyl diphosphate synthase (rxn09345_c), EC 2.5.1.31
   8 Isopentenyldiphosphate + Farnesyldiphosphate <-> 8 PPi + 8 H+ + Bactoprenyl diphosphate  (cytosol)
   Genes: 1613__SBML_DOT SBML_DOT__peg_._2208

8. (2E,6E)-farnesyl-diphosphate:isopentenyl-diphosphate farnesyltranstransferase (adding 3 isopentenyl units) (rxn13477_c), EC 2.5.1.83
   3 Isopentenyldiphosphate + Farnesyldiphosphate -> 3 PPi + 3 H+ + all-trans-Hexaprenyl diphosphate  (cytosol)

9. (R)-Mevalonate:NAD+ oxidoreductase (CoA-acetylating) (rxn01500_c), EC 1.1.1.88
   2 NAD + CoA + Mevalonic acid <-> 2 NADH + 2 H+ + HMG-CoA  (cytosol)
   Genes: 1613__SBML_DOT SBML_DOT__peg_._1623

Genes: 1613__SBML_DOT, SBML_DOT__peg_._106, SBML_DOT__peg_._104, SBML_DOT__peg_._103, SBML_DOT__peg_._730, SBML_DOT__peg_._1623, SBML_DOT__peg_._169, SBML_DOT__peg_._105, SBML_DOT__peg_._2208